Burkholderia cepacia R1808 (ModelSEED/ProjectNotebooks), a genome-scale metabolic model of Burkholderia cepacia: subsystems with one or two reactions
The model file names no subsystems; reactions are grouped by the subsystem or pathway that their identifiers have in BiGG, VMH, KEGG or MetaCyc, so a group may be only a fragment of its pathway.

enterobacterial common antigen biosynthesis
- UDP-N-acetylglucosamine + Undecaprenylphosphate <-> Undecaprenyl diphospho N-acetyl-glucosamine + UMP in the cytosol. UDP-N-acetylglucosamine:undecaprenylphosphate N-acetylglucosamine -1-phosphate transferase (EC 2.7.8.33), encoded by peg_1723 or peg_1725.

Methane metabolism
- H2O + D-fructose-1,6-bisphosphate -> H+ + Phosphate + D-fructose-6-phosphate in the cytosol. D-Fructose-1,6-bisphosphate 1-phosphohydrolase (EC 3.1.3.11), encoded by peg_2599.
- D-fructose-1,6-bisphosphate <-> Glyceraldehyde3-phosphate + Glycerone-phosphate in the cytosol. D-Fructose-1,6-bisphosphate D-glyceraldehyde-3-phosphate-lyase (EC 4.1.2.13), encoded by peg_5114.

Synthesis and degradation of ketone bodies
- HMG-CoA <-> Acetoacetate + Acetyl-CoA in the cytosol. (S)-3-Hydroxy-3-methylglutaryl-CoA acetoacetate-lyase (EC 4.1.3.4), encoded by peg_968.
- Acetoacetate + Succinyl-CoA <-> Acetoacetyl-CoA + Succinate in the cytosol. Succinyl-CoA:3-oxo-acid CoA-transferase (EC 2.8.3.5), encoded by peg_4125 or peg_4126.

Taurine and hypotaurine metabolism
- H+ + Phosphate + Acetyl-CoA <-> CoA + Acetylphosphate in the cytosol. Acetyl-CoA:orthophosphate acetyltransferase (EC 2.3.1.8), encoded by peg_5510 or peg_5297.
- Acetate + H+ + ATP <-> ADP + Acetylphosphate in the cytosol. ATP:acetate phosphotransferase (EC 2.7.2.1, 2.7.2.15), encoded by peg_5511 or peg_6412 or peg_5296.

Cyanoamino acid metabolism
- L-3-Cyanoalanine + L-Glutamate <-> H2O + gamma-Glutamyl-beta-cyanoalanine in the cytosol. (5-Glutamyl)-peptide:amino-acid 5-glutamyltransferase (EC 2.3.2.2), encoded by peg_2440 or peg_3215 or peg_5470 or peg_2975 or peg_4072.

catechol degradation to beta-ketoadipate
- Muconolactone <-> H+ + cis,cis-Muconate in the cytosol. 2,5-Dihydro-5-oxofuran-2-acetate lyase (decyclizing) (EC 5.5.1.1), encoded by peg_1212.
- Muconolactone <-> 3-oxoadipate-enol-lactone in the cytosol. 2-Oxo-2,5-dihydrofuran-5-acetate delta3-delat2-isomerase (EC 5.3.3.4), encoded by peg_1210.

aerobic respiration I (cytochrome c)
- H+ + Ubiquinone-8 + NADH -> NAD + Ubiquinol-8 in the cytosol. NADH dehydrogenase (ubiquinone-8 ) (EC 1.6.5.2, 1.6.5.3, 1.6.5.9), encoded by peg_101 or peg_1301.
- Succinate + Ubiquinone-8 <-> Fumarate + Ubiquinol-8 in the cytosol. succinate dehydrogenase (irreversible) (EC 1.3.5.1, 1.3.99.1), encoded by peg_5346 or peg_5343 or peg_5345 or peg_5344 or peg_6792 or peg_858.

ophiobolin F biosynthesis
- Isopentenyldiphosphate + Geranylgeranyl diphosphate -> pendp + PPi in the cytosol. GGTT (EC 2.5.1.81), encoded by peg_6284.

superpathway of methylglyoxal degradation
- Ubiquinone-8 + D-Lactate <-> Ubiquinol-8 + Pyruvate in the cytosol. D-lactate dehydrogenase (EC 1.1.-.-, 1.1.2.4, 1.1.5.-), encoded by peg_2836.

superpathway of histidine, purine, and pyrimidine biosynthesis
- Ubiquinone-8 + S-Dihydroorotate -> Orotate + Ubiquinol-8 in the cytosol. dihydoorotic acid dehydrogenase (quinone8) (EC 1.3.3.1, 1.3.5.2), encoded by peg_4760.

superpathway of chorismate metabolism
- H+ + 1-4-Dihydroxy-2-naphthoate + Farnesylfarnesylgeraniol -> 2-Demethylmenaquinol 8 + PPi + CO2 in the cytosol. 1,4-dihydroxy-2-naphthoate octaprenyltransferase (EC 2.5.1.74), encoded by INITIAL.
- H2O + GTP -> Formate + H+ + 7,8-Dihydroneopterin 3'-triphosphate in the cytosol. GTP 7,8-8,9-dihydrolase (EC 3.5.4.16), encoded by peg_3609 or peg_754 or peg_6282.

superpathway of phospholipid biosynthesis I (bacteria)
- strcoa + Glycerol-3-phosphate -> 1-octadecanoyl-sn-glycerol 3-phosphate + CoA in the cytosol. stearoyl-glycerol-3-phosphate O-acyltransferase (EC 2.3.1.15), encoded by peg_5698 and peg_4651.

long-chain fatty acid activation
- Myristic acid + H+ + CoA + ATP -> Myristoyl-CoA + AMP + PPi in the cytosol. fatty-acid--CoA ligase (tetradecanoate) (EC 6.2.1.3), encoded by peg_3384 or peg_5399 or peg_3910.
- H+ + CoA + ocdca + ATP -> strcoa + AMP + PPi in the cytosol. fatty-acid--CoA ligase (octadecanoate) (EC 6.2.1.3), encoded by peg_3384 or peg_5399 or peg_3910.

Butirosin and neomycin biosynthesis
- H+ + NADH + FMN -> flavin_mononucleotide reduced_C17H22N4O9P + NAD in the cytosol. FMNH2:NAD+ oxidoreductase (EC 1.5.1.-, 1.5.1.29, 1.5.1.39), encoded by peg_3060.
- NADPH + H+ + FMN -> flavin_mononucleotide reduced_C17H22N4O9P + NADP in the cytosol. FMNH2:NADP+ oxidoreductase (EC 1.5.1.-, 1.5.1.29, 1.5.1.38), encoded by peg_3060.

(aminomethyl)phosphonate degradation
- H2O + PPi -> 2 H+ + 2 Phosphate in the cytosol. Pyrophosphate phosphohydrolase (EC 3.6.1.1), encoded by peg_3984.

Carbon fixation in photosynthetic organisms
- Sedoheptulose 1,7-bisphosphate <-> Glycerone-phosphate + D-Erythrose4-phosphate in the cytosol. Sedoheptulose 1,7-bisphosphate D-glyceraldehyde-3-phosphate-lyase (EC 4.1.2.-, 4.1.2.13), encoded by peg_5114.
- D-fructose-6-phosphate + Glyceraldehyde3-phosphate <-> D-Xylulose5-phosphate + D-Erythrose4-phosphate in the cytosol. D-Fructose 6-phosphate:D-glyceraldehyde-3-phosphate glycolaldehyde (EC 2.2.1.1), encoded by peg_3724.

aminopropanol phosphate biosynthesis II
- L-2-Amino-acetoacetate + H+ -> Aminoacetone + CO2 in the cytosol. L-2-amino-3-oxobutanoate decarboxylation (spontaneous), spontaneous (no gene).

Phosphonate and phosphinate metabolism
- Pyruvate + Ciliatine <-> Phosphonoacetaldehyde + L-Alanine in the cytosol. (2-Aminoethyl)phosphonate:pyruvate aminotransferase (EC 2.6.1.37), encoded by peg_2055 or peg_3280.

acetoin degradation
- CoA + NAD + ACTN <-> H+ + Acetaldehyde + NADH + Acetyl-CoA in the cytosol. Acetoin dehydrogenase (EC 2.3.1.190), encoded by peg_1367 and peg_1369 and peg_1368.

L-lysine biosynthesis I
- L-Aspartate4-semialdehyde + Pyruvate -> 2 H2O + H+ + Dihydrodipicolinate in the cytosol. L-Aspartate-4-semialdehyde hydro-lyase (adding pyruvate and (EC 4.2.1.52), encoded by peg_6118 or peg_956.

Tropane, piperidine and pyridine alkaloid biosynthesis
- 2-Aminoadipate 6-semialdehyde -> H2O + H+ + delta1-Piperideine-6-L-carboxylate in the cytosol. 2-Aminoadipate 6-semialdehyde (EC 1.4.1.18), spontaneous (no gene).

rubber biosynthesis
- Isopentenyldiphosphate + Farnesyldiphosphate -> PPi + trans,trans,cis-Geranylgeranyl diphosphate in the cytosol. Farnesyl diphosphate:Isopentenyl diphosphate farnesyl transferase (EC 2.5.1.-), encoded by peg_5722.

Styrene degradation
- H2O + Acrylamide -> Acrylate + NH3 in the cytosol. AMID5 (EC 3.5.1.4), encoded by peg_586 or peg_301.

choline-O-sulfate degradation
- H2O + Choline sulfate -> H+ + Choline + Sulfate in the cytosol. Choline sulfate sulfohydrolase (EC 3.1.6.6), encoded by peg_1543.

molybdenum cofactor biosynthesis
- H2O [cytosol] + Molybdate [extracellular space] + ATP [cytosol] -> H+ [cytosol] + Phosphate [cytosol] + ADP [cytosol] + Molybdate [cytosol]. molybdate transport via ABC system (EC 3.6.3.29, 3.A.1.8.-), encoded by peg_1286 or peg_1288 or peg_262 or peg_1287 or peg_263 or peg_3838.

pyruvate to cytochrome bo oxidase electron transfer
- H2O + Ubiquinone-8 + Pyruvate -> Acetate + Ubiquinol-8 + CO2 in the cytosol. pyruvate oxidase (EC 1.2.2.2, 1.2.5.1), encoded by peg_137.

Aminobenzoate degradation
- H2O + Benzamide -> Benzoate + NH3 in the cytosol. Acylamide aminohydrolase (EC 3.5.1.4), encoded by peg_586 or peg_301.

Lipid A-core biosynthesis (E. coli K-12)
- kdo2-lipid a + ADP-L-glycero-D-manno-heptose <-> ADP + heptosyl-kdo2-lipidA in the cytosol. heptosyltransferase I (LPS core synthesis) (EC 2.4.-.-), encoded by INITIAL.
- heptosyl-kdo2-lipidA + ADP-L-glycero-D-manno-heptose <-> heptosyl-heptosyl-kdo2-lipidA + ADP in the cytosol. heptosyltransferase II (LPS core synthesis) (EC 2.-.-.-), encoded by peg_431 or peg_434.

Biosynthesis of siderophore group nonribosomal peptides
- H2O + Isochorismate -> 2,3-Dihydro-2,3-dihydroxybenzoate_C7H7O4 + Pyruvate in the cytosol. Isochorismate pyruvate-hydrolase (EC 3.3.2.1), encoded by peg_3470.

superpathway of purine nucleotides de novo biosynthesis II
- Formate + GAR + ATP -> N-Formyl-GAR + H+ + Phosphate + ADP in the cytosol. glycinamide ribonucleotide transformylase (EC 2.1.2.-), encoded by peg_4946.

glycerol-3-phosphate to cytochrome bo oxidase electron transfer
- Ubiquinone-8 + Glycerol-3-phosphate -> Glycerone-phosphate + Ubiquinol-8 in the cytosol. glycerol-3-phosphate dehydrogenase (ubiquinone-8) (EC 1.1.5.3, 1.1.99.5), encoded by peg_5474.
- 2-Demethylmenaquinone 8 + Glycerol-3-phosphate -> 2-Demethylmenaquinol 8 + Glycerone-phosphate in the cytosol. glycerol-3-phosphate dehydrogenase (demethylmenaquinone-8) (EC 1.1.5.3, 1.1.99.5), encoded by peg_5474.

trehalose biosynthesis I
- D-glucose-6-phosphate + UDP-glucose <-> Trehalose 6-phosphate + UDP in the cytosol. UDPglucose:D-glucose-6-phosphate 1-alpha-D-glucosyltransferase (EC 2.4.1.15), encoded by peg_3962 or peg_4689 or peg_2997.

pentose phosphate pathway (oxidative branch) I
- NADP + D-glucose-6-phosphate <-> NADPH + H+ + 6-phospho-D-glucono-1-5-lactone in the cytosol. D-Glucose-6-phosphate:NADP+ 1-oxoreductase (EC 1.1.1.363, 1.1.1.49), encoded by peg_2003 or peg_1788.

pyruvate fermentation to hexanol (engineered)
- H+ + NADH + (2E)-Hexenoyl-CoA -> NAD + Hexanoyl-CoA in the cytosol. acyl-CoA dehydrogenase (hexanoyl-CoA) (EC 1.3.1.44), encoded by peg_4068 or peg_6951 or peg_911.

superoxide radicals degradation
- 2 O2- -> H2O2 + O2 in the cytosol. Superoxide:superoxide oxidoreductase (EC 1.15.1.1), encoded by peg_5712 or peg_3833.

superpathway of (Kdo)2-lipid A biosynthesis
- D-Arabinose5-phosphate <-> D-Ribulose5-phosphate in the cytosol. D-Arabinose-5-phosphate ketol-isomerase (EC 5.3.1.13), encoded by peg_5602.

Carbon fixation pathways in prokaryotes
- Succinate + FAD <-> FADH2 + Fumarate in the cytosol. Succinate:(acceptor) oxidoreductase (EC 1.3.99.1), encoded by peg_5346 or peg_5343 or peg_5345 or peg_5344 or peg_6792 or peg_858.

ATP biosynthesis
- 4 H+ [extracellular space] + Phosphate [cytosol] + ADP [cytosol] <-> H2O [cytosol] + 3 H+ [cytosol] + ATP [cytosol]. ATP synthase (four protons for one ATP) (EC 3.6.3.14, 7.1.2.2), encoded by peg_3148 or peg_3149 or peg_3917 or peg_3918 or peg_3919 or peg_3913 or peg_3914 or peg_3915 or peg_3916 or peg_3911 or peg_3912.

glycerol degradation I
- Glycerol [cytosol] <-> Glycerol [extracellular space]. glycerol transport in/out via diffusion reversible, encoded by peg_5476.